A KEGG organism pathway
Organism: Borreliella garinii NMJW1 (Prokaryotes > Bacteria > Spirochaetota > Borreliella)
Genes are placed on KEGG's reference pathway by orthology. The organism may not use every step.

Reaction sequence 1:
(1) Glycerone phosphate <=> D-Glyceraldehyde 3-phosphate. D-Glyceraldehyde 3-phosphate <=> Glycerone phosphate (R01015, EC 5.3.1.1). Catalysed by triosephosphate isomerase (TIM): BgCN_0055.
(2) D-Glyceraldehyde 3-phosphate <=> 3-Phospho-D-glyceroyl phosphate. D-Glyceraldehyde 3-phosphate + Orthophosphate + NAD+ <=> 3-Phospho-D-glyceroyl phosphate + NADH + H+ (R01061, EC 1.2.1.12). Catalysed by glyceraldehyde 3-phosphate dehydrogenase (phosphorylating): BgCN_0057.
(3) 3-Phospho-D-glyceroyl phosphate <=> 3-Phospho-D-glycerate. ATP + 3-Phospho-D-glycerate <=> ADP + 3-Phospho-D-glyceroyl phosphate (R01512, EC 2.7.2.3). Catalysed by phosphoglycerate kinase: BgCN_0056.
(4) 3-Phospho-D-glycerate <=> 2-Phospho-D-glycerate. 2-Phospho-D-glycerate <=> 3-Phospho-D-glycerate (R01518, EC 5.4.2.11). Catalysed by 2,3-bisphosphoglycerate-dependent phosphoglycerate mutase: BgCN_0685.
(5) 2-Phospho-D-glycerate <=> Phosphoenolpyruvate. 2-Phospho-D-glycerate <=> Phosphoenolpyruvate + H2O (R00658, EC 4.2.1.11). Catalysed by enolase 1/2/3: BgCN_0339.
(6) Phosphoenolpyruvate => Pyruvate. ATP + Pyruvate <=> ADP + Phosphoenolpyruvate (R00200, EC 2.7.1.40). Catalysed by pyruvate kinase: BgCN_0350.

Reaction sequence 2 (genes listed for only part of it):
(1) L-Methionine => S-Adenosyl-L-methionine. Orthophosphate + Diphosphate + S-Adenosyl-L-methionine <=> ATP + L-Methionine + H2O (R00177, EC 2.5.1.6). Catalysed by S-adenosylmethionine synthetase: BgCN_0377.
(2) S-Adenosyl-L-methionine => S-Adenosyl-L-homocysteine. Reaction R10404. No gene is listed for this step.
(3) S-Adenosyl-L-homocysteine => S-Ribosyl-L-homocysteine. S-Adenosyl-L-homocysteine + H2O <=> S-Ribosyl-L-homocysteine + Adenine (R00194, EC 3.2.2.9). Catalysed by adenosylhomocysteine nucleosidase: BgCN_0376, BgCN_0606.
(4) S-Ribosyl-L-homocysteine => L-Homocysteine. S-Ribosyl-L-homocysteine <=> (S)-4,5-Dihydroxypentane-2,3-dione + L-Homocysteine (R01291, EC 4.4.1.21). Catalysed by S-ribosylhomocysteine lyase: BgCN_0378.
(5) L-Homocysteine => L-Cystathionine. Reaction R10305. No gene is listed for this step.
(6) L-Cystathionine => L-Cysteine. Reaction R01001. No gene is listed for this step.

Reaction sequence 3 (genes listed for only part of it):
(1) D-Ribulose 5-phosphate + Formaldehyde <=> D-arabino-Hex-3-ulose 6-phosphate. Reaction R05338. No gene is listed for this step.
(2) D-arabino-Hex-3-ulose 6-phosphate <=> D-Fructose 6-phosphate. Reaction R05339. No gene is listed for this step.
(3) D-Fructose 6-phosphate <=> D-Fructose 1,6-bisphosphate. ATP + D-Fructose 6-phosphate <=> ADP + D-Fructose 1,6-bisphosphate (R00756, EC 2.7.1.11). Catalysed by 6-phosphofructokinase 1: BgCN_0754.
(4) D-Fructose 1,6-bisphosphate <=> D-Glyceraldehyde 3-phosphate. D-Fructose 1,6-bisphosphate <=> Glycerone phosphate + D-Glyceraldehyde 3-phosphate (R01068, EC 4.1.2.13). Catalysed by fructose-bisphosphate aldolase, class II: BgCN_0458.

Further reactions:
  Carbamoyl phosphate + L-Ornithine => L-Citrulline. Carbamoyl phosphate + L-Ornithine <=> Orthophosphate + L-Citrulline (R01398, EC 2.1.3.3). Catalysed by ornithine carbamoyltransferase: BgCN_0875.
  D-Ribulose 5-phosphate <=> D-Ribose 5-phosphate. D-Ribose 5-phosphate <=> D-Ribulose 5-phosphate (R01056, EC 5.3.1.6). Catalysed by ribose 5-phosphate isomerase A: BgCN_0684.
  D-Ribose 5-phosphate => 5-Phospho-alpha-D-ribose 1-diphosphate. ATP + D-Ribose 5-phosphate <=> AMP + 5-Phospho-alpha-D-ribose 1-diphosphate (R01049, EC 2.7.6.1). Catalysed by ribose-phosphate pyrophosphokinase: BgCN_0561.
  Glycine <=> L-Serine. 5,10-Methylenetetrahydrofolate + Glycine + H2O <=> Tetrahydrofolate + L-Serine (R00945, EC 2.1.2.1). Catalysed by glycine hydroxymethyltransferase: BgCN_0621.

The pathway described above: Biosynthesis of amino acids - Borreliella garinii NMJW1
KEGG pathway bgn01230
Class: Pathway map

This map presents a modular architecture of the biosynthesis pathways of twenty amino acids, which may be viewed as consisting of the core part and its extensions. The core part is the KEGG module for conversion of three-carbon compounds from glyceraldehyde-3P to pyruvate, together with the pathways around serine and glycine. This KEGG module is the most conserved one in the KEGG MODULE database and is found in almost all the completely sequenced genomes. The extensions are the pathways containing the reaction modules RM001, RM033, RM032, and RM002 for biosynthesis of branched-chain amino acids (left) and basic amino acids (bottom), and the pathways for biosynthesis of histidine and aromatic amino acids (top right). It is interesting to note that the so-called essential amino acids that cannot be synthesized in human and other organisms generally appear in these extensions. Furthermore, the bottom extension of basic amino acids appears to be most divergent containing multiple pathways for lysine biosynthesis and multiple gene sets for arginine biosynthesis.

Modules complete in this genome:
  Glycolysis, core module involving three-carbon compounds (M00002)
  PRPP biosynthesis, ribose-5P => PRPP (M00005)
